A KEGG organism pathway
Organism: Corynebacterium diphtheriae HC04 (Prokaryotes > Bacteria > Actinomycetota > Corynebacterium)
Genes are placed on KEGG's reference pathway by orthology. The organism may not use every step.

[Reaction sequence 1]
Step 1: L-Glutamate => L-Glutamyl 5-phosphate. ATP + L-Glutamate <=> ADP + L-Glutamyl 5-phosphate (R00239, EC 2.7.2.11). Catalysed by glutamate 5-kinase: proB (CDHC04_1670).
Step 2: L-Glutamyl 5-phosphate => L-Glutamate 5-semialdehyde. L-Glutamate 5-semialdehyde + Orthophosphate + NADP+ <=> L-Glutamyl 5-phosphate + NADPH + H+ (R03313, EC 1.2.1.41). Catalysed by glutamate-5-semialdehyde dehydrogenase: CDHC04_1669.
Step 3: L-Glutamate 5-semialdehyde <=> (S)-1-Pyrroline-5-carboxylate. L-Glutamate 5-semialdehyde <=> (S)-1-Pyrroline-5-carboxylate + H2O (R03314). Non-enzymatic.
Step 4: (S)-1-Pyrroline-5-carboxylate <=> L-Proline. L-Proline + NADP+ <=> (S)-1-Pyrroline-5-carboxylate + NADPH + H+ (R01251, EC 1.5.1.2). Catalysed by pyrroline-5-carboxylate reductase: proC (CDHC04_0305).

[Further reactions]
(S)-1-Pyrroline-5-carboxylate <=> L-Proline. L-Proline + NAD+ <=> (S)-1-Pyrroline-5-carboxylate + NADH + H+ (R01248, EC 1.5.1.2). Catalysed by pyrroline-5-carboxylate reductase: proC.
L-1-Pyrroline-3-hydroxy-5-carboxylate => Hydroxyproline. Hydroxyproline + NAD+ <=> L-1-Pyrroline-3-hydroxy-5-carboxylate + NADH + H+ (R03291, EC 1.5.1.2). Catalysed by pyrroline-5-carboxylate reductase: proC.
L-1-Pyrroline-3-hydroxy-5-carboxylate => Hydroxyproline. Hydroxyproline + NADP+ <=> L-1-Pyrroline-3-hydroxy-5-carboxylate + NADPH + H+ (R03293, EC 1.5.1.2). Catalysed by pyrroline-5-carboxylate reductase: proC.

Name of this pathway: Arginine and proline metabolism - Corynebacterium diphtheriae HC04
KEGG pathway cda00330
Class: Metabolism > Amino acid metabolism

[Modules complete in this genome]
Proline biosynthesis, glutamate => proline (M00015)
